Benzoxazinoid biosynthesis in Pseudomonas aeruginosa (strain UCBPP-PA14)
Subsystem of Path2Models BMID000000140247, a genome-scale metabolic model of Pseudomonas aeruginosa (strain UCBPP-PA14). It holds 1 reaction and 3 genes.
The model assigns no subsystems; reactions are grouped by the KEGG pathway of their KEGG reaction, so a group may be only a fragment of its pathway. Arrows are two-way because the pipeline did not curate directions.

1. (1S,2R)-1-C-(indol-3-yl)glycerol 3-phosphate D-glyceraldehyde-3-phosphate-lyase, EC 4.1.2.8, 4.2.1.20
   indole + D-glyceraldehyde 3-phosphate ⇌ (1S,2R)-1-C-(indol-3-yl)glycerol 3-phosphate(2-)  (intracellular)
   Genes: PA14_00440 or MetaCyc_GI5K_36_MONOMER or MetaCyc_GI5K_37_MONOMER

Genes: PA14_00440, MetaCyc_GI5K_36_MONOMER, MetaCyc_GI5K_37_MONOMER